C_acetobutylicum (DriesClose/Validation-PaRMMoSaHN): sterculate biosynthesis
Organism: an organism or community that the file does not name
5 reactions and 1 gene.

1. S-Adenosyl-L-methionine:unsaturated-phospholipid methyltransferase (cyclizing) (rxn06373_c0), EC 2.1.1.79
   S-Adenosyl-L-methionine + Phospholipid olefinic fatty acid => H+ + S-Adenosyl-homocysteine + Phospholipid cyclopropane fatty acid  (cytosol)
   Genes: BCPNCO_04645
   KEGG R03411; MetaNetX MNXR108154

2. cyclopropane fatty acid synthase (Phosphatidylethanolamine, n-C16:0) (rxn08206_c0), EC 2.1.1.79
   2 S-Adenosyl-L-methionine + phosphatidylethanolamine dihexadec-9enoyl => 3 H+ + 2 S-Adenosyl-homocysteine + cyclopropane phosphatidylethanolamine dihexadec-9,10-cyclo-anoyl  (cytosol)
   Genes: BCPNCO_04645

3. cyclopropane fatty acid synthase (Phosphatidylglycerol, n-C16:0) (rxn08207_c0), EC 2.1.1.79
   2 S-Adenosyl-L-methionine + Phosphatidylglycerol dihexadec-9-enoyl => 2 H+ + 2 S-Adenosyl-homocysteine + cyclopropane phosphatidylglycerol dihexadec-9,10-cyclo-anoyl  (cytosol)
   Genes: BCPNCO_04645

4. cyclopropane fatty acid synthase (Phosphatidylethanolamine, n-C18:0) (rxn08208_c0), EC 2.1.1.79
   2 S-Adenosyl-L-methionine + phosphatidylethanolamine dioctadec-11-enoyl => 3 H+ + 2 S-Adenosyl-homocysteine + cyclopropane phosphatidylethanolamine dioctadec-11,12-cyclo-anoyl  (cytosol)
   Genes: BCPNCO_04645

5. cyclopropane fatty acid synthase (Phosphatidylglycerol, n-C18:0) (rxn08209_c0), EC 2.1.1.79
   2 S-Adenosyl-L-methionine + Phosphatidylglycerol dioctadec-11-enoyl => 2 H+ + 2 S-Adenosyl-homocysteine + cyclopropane phosphatidylglycerol dioctadec-11,12-cyclo-anoyl  (cytosol)
   Genes: BCPNCO_04645